recon3d_qflux (kemplab/FBA-pipeline): Triacylglycerol synthesis
Organism: Homo sapiens
14 reactions and 29 genes.

- Dihydroxyacetone Phosphate + R Total Coenzyme A -> CoA + Acyl-Dihydroxyacetone Phosphate in the cytosol. Dihydroxyacetone Phosphate Acyltransferase (EC 2.3.1.42), encoded by GNPAT.
- Dihydroxyacetone Phosphate + R Total Coenzyme A -> CoA + Acyl-Dihydroxyacetone Phosphate in the peroxisome. Dihydroxyacetone Phosphate Acyltransferase (EC 2.3.1.42), encoded by GNPAT.
- H+ + Acyl-Dihydroxyacetone Phosphate + NADP+ -> NADPH + Lysophosphatidic Acid in the peroxisome. Acyl-DHAP Reductase (EC 1.1.1.101), no gene assigned. present in lung. The second pathway for PA synthesis utilizes the peroxisomal enzyme, DHAP acyltransferase, that generates acyl-DHAP from DHAP. This intermediate is then converted to lyso-PA in a NADPH-dependent reaction catalyzed by acyl-DHAP reductase. It was demonstrated that 60% of PA may be synthesized via this pathway [34].
- R Total Coenzyme A + Glycerol 3-Phosphate -> 2 H+ + CoA + Lysophosphatidic Acid in the cytosol. Glycerol-3-Phosphate Acyltransferase (EC 2.3.1.15), encoded by (MBOAT2) or (GPAM).
- 2 H+ + R Total 2 Coenzyme A + Lysophosphatidic Acid -> CoA + Phosphatidate in the cytosol. 1-Acylglycerol-3-Phosphate O-Acyltransferase 1 (EC 2.3.1.51), encoded by (AGPAT1) or (AGPAT2) or (MBOAT2) or (GPAT4) or (AGPAT5) or (AGPAT3) or (AGPAT4). FULLR corresponds to acyl/R groups in texts. NJ
- H2O + Phosphatidate -> Orthophosphate + Diglyceride in the cytosol. Phosphatidic Acid Phosphatase (EC 3.1.3.4), encoded by (PLPP1) or (PLPP2) or (PLPP3). carbonyl and extra H balanced in R group NJ
- R Total 3 Coenzyme A + Diglyceride -> CoA + Triglyceride in the cytosol. Diacylglycerol Acyltransferase (EC 1.14.19.1), encoded by (DGAT2) or (DGAT1). FULLR corresponds to acyl/R groups in texts. NJ
- H2O + Triglyceride -> H+ + R Total 3 Position + Diglyceride in the cytosol. Lipase (EC 3.1.1.3), encoded by (CEL) or (LIPC) or (LPL) or (PNPLA3). carbonyl and extra H accounted for in R group NJ
- H2O + Diglyceride -> H+ + R Total + Monoacylglycerol 2 in the cytosol. Lipase (EC 3.1.1.3), encoded by (CEL) or (LPL). FULLR corresponds to acyl/R groups in texts. NJ
- H2O + Monoacylglycerol 2 -> H+ + R Total 2 Position + Glycerol in the cytosol. Lipase (EC 3.1.1.23), encoded by MGLL.
- R Total Coenzyme A + Monoacylglycerol 2 -> CoA + Diglyceride in the cytosol. Monoacylglycerol Acyltransferase (EC 3.2.1.113), encoded by (MOGAT1) or (MOGAT2). FULLR corresponds to acyl/R groups in texts. NJ
- R Total Coenzyme A + Glycerol 3-Phosphate -> 2 H+ + CoA + Lysophosphatidic Acid in the mitochondrion. Glycerol-3-Phosphate Acyltransferase (EC 2.3.1.15), encoded by (GPAT4) or (GPAT2) or (GPAM) or (GPAT3).
- H2O + Phosphatidylglycerol -> H+ + 1 Acyl Phosphoglycerol + R Total 2 Position in the extracellular space. Phospholipase (EC 2.3.1.21), encoded by PLA2G3. FULLR corresponds to acyl/R groups in texts. NJ
- H2O + Triglyceride -> H+ + Diglyceride + R Total 3 Position in the extracellular space. Lipase (EC 3.1.1.3), encoded by (LIPC) or (LPL) or (PNLIP) or (PNLIPRP1) or (PNLIPRP2) or (LIPF) or (LIPG). FULLR corresponds to acyl/R groups in texts. NJ

Genes: AGPAT1, AGPAT2, MBOAT2, GPAT4, AGPAT5, AGPAT3, AGPAT4, DGAT2, DGAT1, GNPAT, GPAM, GPAT2, GPAT3, CEL, LIPC, LPL, PNPLA3, MGLL, PLA2G3, PNLIP, PNLIPRP1, PNLIPRP2, LIPF, LIPG, MOGAT1, MOGAT2, PLPP1, PLPP2, PLPP3